A KEGG organism pathway
Organism: Bordetella pertussis B1917 (Prokaryotes > Bacteria > Betaproteobacteria > Bordetella)
The steps and any description are KEGG's general ones. This genome's genes are matched to them by orthology.

## Reactions
Formamide => Ammonia. Formamide + H2O <=> Formate + Ammonia (R00524, EC 3.5.1.49). Catalysed by formamidase: fmdA (B1917_1438).
L-Asparagine => L-Aspartate. L-Asparagine + H2O <=> L-Aspartate + Ammonia (R00485, EC 3.5.1.1). Catalysed by L-asparaginase / beta-aspartyl-peptidase: B1917_2309.
3-Cyano-L-alanine => gamma-Glutamyl-beta-cyanoalanine. 3-Cyano-L-alanine + L-Glutamate <=> gamma-Glutamyl-beta-cyanoalanine + H2O (R03970, EC 2.3.2.2). Catalysed by gamma-glutamyltranspeptidase / glutathione hydrolase: ggt (B1917_0256), B1917_1158, B1917_0723, B1917_0778.
3-Aminopropiononitrile => gamma-Glutamyl-beta-aminopropiononitrile. 3-Aminopropiononitrile + L-Glutamate <=> gamma-Glutamyl-beta-aminopropiononitrile + H2O (R03971, EC 2.3.2.2). Catalysed by gamma-glutamyltranspeptidase / glutathione hydrolase: ggt, B1917_1158, B1917_0723, B1917_0778.
Glycine <=> L-Serine. 5,10-Methylenetetrahydrofolate + Glycine + H2O <=> Tetrahydrofolate + L-Serine (R00945, EC 2.1.2.1). Catalysed by glycine hydroxymethyltransferase: glyA (B1917_0881).

The pathway described above: Cyanoamino acid metabolism - Bordetella pertussis B1917
KEGG pathway bpet00460
Class: Metabolism > Metabolism of other amino acids
